# Glyoxylate and dicarboxylate metabolism - Arsenophonus endosymbiont of Aleurodicus dispersus
KEGG pathway aen00630
Organism: Arsenophonus endosymbiont of Aleurodicus dispersus (Prokaryotes > Bacteria > Enterobacteria > Arsenophonus)
Derived from the reference map by orthology, which does not show that the pathway is active here.
Only part of this genome's gene assignments is listed here.
Class: Metabolism > Carbohydrate metabolism

Reactions:
Glycine => L-Serine. 5,10-Methylenetetrahydrofolate + Glycine + H2O <=> Tetrahydrofolate + L-Serine (R00945, EC 2.1.2.1). Catalysed by glycine hydroxymethyltransferase: glyA (ARADI_0371).
Glycine => Ammonia. Glycine + Tetrahydrofolate + NAD+ <=> 5,10-Methylenetetrahydrofolate + Ammonia + CO2 + NADH + H+ (R01221, EC 1.4.1.27). Catalysed by dihydrolipoyl dehydrogenase: lpdA (ARADI_0380).
